A KEGG organism pathway
Organism: Corynebacterium diphtheriae HC04 (Prokaryotes > Bacteria > Actinomycetota > Corynebacterium)
The steps and any description are KEGG's general ones. This genome's genes are matched to them by orthology.

Reactions:
* 2-Oxo-3-hydroxy-4-phosphobutanoate <=> O-Phospho-4-hydroxy-L-threonine. O-Phospho-4-hydroxy-L-threonine + 2-Oxoglutarate <=> 2-Oxo-3-hydroxy-4-phosphobutanoate + L-Glutamate (R05085, EC 2.6.1.52). Catalysed by phosphoserine aminotransferase: serC (CDHC04_0712).
* D-Ribose 5-phosphate + D-Glyceraldehyde 3-phosphate + L-Glutamine => Pyridoxal phosphate. D-Ribose 5-phosphate + D-Glyceraldehyde 3-phosphate + L-Glutamine <=> Pyridoxal phosphate + L-Glutamate + 3 H2O + Orthophosphate (R10089, EC 4.3.3.6). Catalysed by pyridoxal 5'-phosphate synthase pdxS subunit: pdxS (CDHC04_0140); pyridoxal 5'-phosphate synthase pdxT subunit: pdxT (CDHC04_0141).
* O-Phospho-4-hydroxy-L-threonine => 4-Hydroxy-L-threonine. O-Phospho-4-hydroxy-L-threonine + H2O <=> 4-Hydroxy-L-threonine + Orthophosphate (R05086, EC 4.2.3.1). Catalysed by threonine synthase: thrC (CDHC04_1564).
* Pyridoxal => Pyridoxal phosphate. ATP + Pyridoxal <=> ADP + Pyridoxal phosphate (R00174, EC 2.7.1.35). Catalysed by pyridoxine kinase: CDHC04_1612.
* Pyridoxine => Pyridoxine phosphate. ATP + Pyridoxine <=> ADP + Pyridoxine phosphate (R01909, EC 2.7.1.35). Catalysed by pyridoxine kinase: CDHC04_1612.
* Pyridoxamine => Pyridoxamine phosphate. ATP + Pyridoxamine <=> ADP + Pyridoxamine phosphate (R02493, EC 2.7.1.35). Catalysed by pyridoxine kinase: CDHC04_1612.

The pathway described above: Vitamin B6 metabolism - Corynebacterium diphtheriae HC04
KEGG pathway cda00750
Class: Metabolism > Metabolism of cofactors and vitamins

Modules complete in this genome:
* Pyridoxal phosphate biosynthesis, R5P + glyceraldehyde-3P + glutamine => pyridoxal-P (M00916)
